One subsystem of Escherichia coli str. K-12 substr. MG1655 (brsynth/rpExtractSink), a genome-scale metabolic model of Escherichia coli K-12: 5 reactions and 7 genes.
The model file names no subsystems; reactions are grouped by the subsystem or pathway that their identifiers have in BiGG, VMH, KEGG or MetaCyc, so a group may be only a fragment of its pathway.

1. R1C260C6A, EC 2.4.2.10
   diphosphate + orotidine 5'-phosphate(3-) ⇌ orotate + 5-phospho-alpha-D-ribose 1-diphosphate  (cytoplasm)
   Genes: PYRE_ECOLI

2. R717C6589, EC 4.1.1.23
   H(+) + orotidine 5'-phosphate(3-) → CO2 + UMP  (cytoplasm)
   Genes: PYRF_ECOLI

3. R7386BAB0, EC 6.3.5.5
   H2O + 2 ATP + L-glutamine + hydrogencarbonate → 2 H(+) + carbamoyl phosphate + 2 ADP + L-glutamate + phosphate  (cytoplasm)
   Genes: CARA_ECOLI and CARB_ECOLI

4. R8B72B85E, EC 2.1.3.2
   carbamoyl phosphate + L-aspartate → H(+) + N-carbamoyl-L-aspartate(2-) + phosphate  (cytoplasm)
   Genes: PYRB_ECOLI and PYRI_ECOLI

5. R34D3BC42, EC 3.5.2.3
   H(+) + N-carbamoyl-L-aspartate(2-) ⇌ H2O + (S)-dihydroorotate  (cytoplasm)
   Genes: PYRC_ECOLI

Subsystem: metacyc:UMP biosynthesis I